Lactobacillus jensenii 1153 (Tjmoutinho/Lactobacillus): Carbon fixation in photosynthetic organisms
Organism: Lactobacillus jensenii 1153
3 reactions and 4 genes.
The model file names no subsystems; reactions are grouped by the subsystem or pathway that their identifiers have in BiGG, VMH, KEGG or MetaCyc, so a group may be only a fragment of its pathway.

- Sedoheptulose 1,7-bisphosphate ⇌ Glycerone-phosphate + D-Erythrose4-phosphate in the cytosol. Sedoheptulose 1,7-bisphosphate D-glyceraldehyde-3-phosphate-lyase (EC 4.1.2.-, 4.1.2.13), encoded by 440497_._10_._peg_._221.
- D-fructose-6-phosphate + Glyceraldehyde3-phosphate ⇌ D-Xylulose5-phosphate + D-Erythrose4-phosphate in the cytosol. D-Fructose 6-phosphate:D-glyceraldehyde-3-phosphate glycolaldehyde transferase (EC 2.2.1.1), encoded by 440497_._10_._peg_._1076 or 440497_._10_._peg_._1075.
- Phosphate + D-fructose-6-phosphate → H2O + Acetylphosphate + D-Erythrose4-phosphate in the cytosol. D-fructose-6-phosphate D-erythrose-4-phosphate-lyase (adding phosphate; acetyl-phosphate-forming) (EC 4.1.2.22), encoded by 440497_._10_._peg_._1122.

Genes: 440497_._10_._peg_._221, 440497_._10_._peg_._1122, 440497_._10_._peg_._1076, 440497_._10_._peg_._1075